426430.24 (emmamglass/PATHGENN): Butanoate metabolism
Organism: Staphylococcus aureus subsp. aureus str. Newman
6 reactions and 5 genes.
The model file names no subsystems; reactions are grouped by the subsystem or pathway that their identifiers have in BiGG, VMH, KEGG or MetaCyc, so a group may be only a fragment of its pathway.
The model names genes by KEGG entries, such as sac:SACOL2617. These are probably homologs, not this organism's own genes.

- (2S)-2-hydroxy-2-methyl-3-oxobutanoate + H+ → (-)-acetoin + CO2 in the cytosol. (S)-2-Hydroxy-2-Methyl-3-Oxobutanoate Carboxy-Lyase (EC 4.1.1.5), encoded by sac:SACOL2617 or sau:SA2007.
- NAD + (-)-acetoin ⇌ NADH + H+ + DTYL in the cytosol. (R)-Acetoin:NAD+ oxidoreductase (EC 1.1.1.303), encoded by sau:SA0122.
- ACTN + NAD ⇌ DTYL + NADH + H+ in the cytosol. Acetoin:NAD+ oxidoreductase (EC 1.1.1.-, 1.1.1.304, 1.1.1.5), encoded by sau:SA0122 or sav:SAV2472.
- Butanal + NAD + CoA ⇌ NADH + H+ + Butyryl-CoA in the cytosol. butanal dehydrogenase (EC 1.2.1.10, 1.2.1.57, 1.2.1.87), encoded by sac:SACOL0135.
- (S,S)-2,3-Butanediol + NAD ⇌ NADH + H+ + ACTN in the cytosol. (S,S)-Butane-2,3-diol:NAD+ oxidoreductase (EC 1.1.1.76), encoded by sau:SA0122 or sav:SAV2472.
- BDOH + NAD ⇌ NADH + H+ + ACTN in the cytosol. (R,R)-Butane-2,3-diol:NAD+ oxidoreductase (EC 1.1.1.4), encoded by sau:SA0122.

Genes: sac:SACOL2617, sau:SA2007, sac:SACOL0135, sau:SA0122, sav:SAV2472